Cardiolipin Biosynthesis CL(15:0/18:0/a-21:0/25:0) (SMP0221843)

Organism: Homo sapiens
Category: Metabolite Pathway / Metabolic

Summary
Cardiolipin (CL) is an important component of the inner mitochondrial membrane where it constitutes about 20% of the total lipid composition. It is essential for the optimal function of numerous enzymes that are involved in mitochondrial energy metabolism (Wikipedia). Cardiolipin biosynthesis occurs mainly in the mitochondria, but there also exists an alternative synthesis route for CDP-diacylglycerol that takes place in the endoplasmic reticulum. This second route may supplement this pathway. All membrane-localized enzymes are coloured dark green in the image. First, dihydroxyacetone phosphate (or glycerone phosphate) from glycolysis is used by the cytosolic enzyme glycerol-3-phosphate dehydrogenase [NAD(+)] to synthesize sn-glycerol 3-phosphate. Second, the mitochondrial outer membrane enzyme glycerol-3-phosphate acyltransferase esterifies an acyl-group to the sn-1 position of sn-glycerol 3-phosphate to form 1-acyl-sn-glycerol 3-phosphate (lysophosphatidic acid or LPA). Third, the enzyme 1-acyl-sn-glycerol-3-phosphate acyltransferase converts LPA into phosphatidic acid (PA or 1,2-diacyl-sn-glycerol 3-phosphate) by esterifying an acyl-group to the sn-2 position of the glycerol backbone. PA is then transferred to the inner mitochondrial membrane to continue cardiolipin synthesis. Fourth, magnesium-dependent phosphatidate cytidylyltransferase catalyzes the conversion of PA into CDP-diacylglycerol. Fifth, CDP-diacylglycerol--glycerol-3-phosphate 3-phosphatidyltransferase synthesizes phosphatidylglycerophosphate (PGP). Sixth, phosphatidylglycerophosphatase and protein-tyrosine phosphatase dephosphorylates PGP to form phosphatidylglycerol (PG). Last, cardiolipin synthase catalyzes the synthesis of cardiolipin by transferring a phosphatidyl group from a second CDP-diacylglycerol to PG. It requires a divalent metal cation cofactor.

Proteins
Glycerol-3-phosphate dehydrogenase [NAD(+)], cytoplasmic (GPD1, P21695); 1-Acyl-sn-glycerol-3-phosphate acyltransferase epsilon (AGPAT5, Q9NUQ2); Phosphatidate cytidylyltransferase 2 (CDS2, O95674); CDP-diacylglycerol--glycerol-3-phosphate 3-phosphatidyltransferase, mitochondrial (PGS1, Q32NB8); Phosphatidylglycerophosphatase and protein-tyrosine phosphatase 1 (PTPMT1, Q8WUK0); Cardiolipin synthase (CRLS1, Q9UJA2); Glycerol-3-phosphate acyltransferase

Genes in the diagram
GPAM

Metabolites
CDP-DG(15:0/15:0); Coenzyme A; Cytidine monophosphate; Cytidine triphosphate; Dihydroxyacetone phosphate; Glycerol 3-phosphate; Hydrogen Ion; LysoPA(15:0/0:0); NAD; NADH; Oleoyl-CoA; PA(15:0/15:0); PG(16:0/16:0); PGP(15:0/15:0); Phosphate; Pyrophosphate; Tetradecanoyl-CoA ; Water

Reactions among these elements
1. Dihydroxyacetone phosphate + NADH => Glycerol 3-phosphate + NAD; enzyme: Glycerol-3-phosphate dehydrogenase [NAD(+)], cytoplasmic (GPD1)
2. CDP-DG(15:0/15:0) + Glycerol 3-phosphate => PGP(15:0/15:0) + Cytidine monophosphate; enzyme: CDP-diacylglycerol--glycerol-3-phosphate 3-phosphatidyltransferase, mitochondrial

References
PMID 16678169, PMID 21173190, PMID 22409430, PMID 18238778, PMID 16460752, PMID 24549054, PMID 7772607, PMID 14702039, PMID 17974005